A KEGG organism pathway
Organism: Mycetohabitans rhizoxinica (Prokaryotes > Bacteria > Betaproteobacteria > Mycetohabitans) (part 2 of 2)
The steps and any description are KEGG's general ones. This genome's genes are matched to them by orthology.

Further reactions:
Benzyl alcohol <=> Benzaldehyde. Benzyl alcohol + NAD+ <=> Benzaldehyde + NADH + H+ (R01763, EC 1.1.1.90). Catalysed by aryl-alcohol dehydrogenase: RBRH_02691.
Nitrate <=> Nitrite. Nitrite + H2O + 2 Oxidized ferredoxin <=> Nitrate + 2 Reduced ferredoxin (R00791, EC 1.7.7.2). Catalysed by ferredoxin-nitrate reductase: RBRH_00835.
Glycolate <=> Glyoxylate. Glycolate + Oxygen <=> Glyoxylate + Hydrogen peroxide (R00475, EC 1.1.3.15). Catalysed by glycolate dehydrogenase FAD-linked subunit: (EC, RBRH_01658; glycolate dehydrogenase FAD-binding subunit: RBRH_01659; glycolate dehydrogenase iron-sulfur subunit: RBRH_01660.
Glycolate <=> Glyoxylate. Glycolate + Acceptor <=> Glyoxylate + Reduced acceptor (R00476, EC 1.1.99.14). Catalysed by glycolate dehydrogenase FAD-linked subunit: (EC, RBRH_01658; glycolate dehydrogenase FAD-binding subunit: RBRH_01659; glycolate dehydrogenase iron-sulfur subunit: RBRH_01660.
Succinate <=> Succinyl-CoA. Succinyl-CoA + Acetate <=> Acetyl-CoA + Succinate (R10343, EC 2.8.3.18). Catalysed by succinyl-CoA:acetate CoA-transferase: RBRH_03454.
Fumarate + Acetoacetate <=> 4-Fumarylacetoacetate. Acetoacetate + Fumarate <=> 4-Fumarylacetoacetate + H2O (R01364, EC 3.7.1.2). Catalysed by fumarylacetoacetate (FAA) hydrolase: RBRH_02235.
(S)-Malate <=> Glyoxylate. (S)-Malate + CoA <=> Acetyl-CoA + H2O + Glyoxylate (R00472, EC 2.3.3.9). Catalysed by malate synthase: RBRH_00314.
Pyruvate <=> Phosphoenolpyruvate. ATP + Pyruvate <=> ADP + Phosphoenolpyruvate (R00200, EC 2.7.1.40). Catalysed by pyruvate kinase: RBRH_01311.
Phosphoenolpyruvate <=> 3-Phosphonopyruvate (R00661, EC 5.4.2.9). Catalysed by phosphoenolpyruvate phosphomutase: RBRH_02824.
Phosphoenolpyruvate <=> Enolpyruvoyl-2-diphospho-5'-guanosine. Phosphoenolpyruvate + GTP <=> Enolpyruvoyl-2-diphospho-5'-guanosine + Diphosphate (R12646, EC 2.7.7.105). Catalysed by 2-phospho-L-lactate/phosphoenolpyruvate guanylyltransferase: unnamed protein product.
Enolpyruvoyl-2-diphospho-5'-guanosine + 7,8-Didemethyl-8-hydroxy-5-deazariboflavin <=> Dehydro coenzyme F420-0. Enolpyruvoyl-2-diphospho-5'-guanosine + 7,8-Didemethyl-8-hydroxy-5-deazariboflavin <=> GMP + Dehydro coenzyme F420-0 (R12648, EC 2.7.8.28). Catalysed by LPPG:FO 2-phospho-L-lactate transferase: RBRH_02552.
Pyruvate <=> Acetyl-CoA. Pyruvate + CoA + NAD+ <=> Acetyl-CoA + CO2 + NADH + H+ (R00209, EC 1.2.1.104). Catalysed by pyruvate dehydrogenase E1 component: RBRH_03816; dihydrolipoyl dehydrogenase: RBRH_03621, RBRH_03818; pyruvate dehydrogenase E2 component (dihydrolipoyllysine-residue acetyltransferase): RBRH_03513, RBRH_03817.
Pyruvate + Succinate semialdehyde <=> 2,4-Dihydroxyhept-2-enedioate. Succinate semialdehyde + Pyruvate <=> 2,4-Dihydroxyhept-2-enedioate (R01647, EC 4.1.2.52). Catalysed by 4-hydroxy-2-oxoheptanedioate aldolase: RBRH_00439.
Succinate semialdehyde <=> Succinate. Succinate semialdehyde + NAD+ + H2O <=> Succinate + NADH + H+ (R00713, EC 1.2.1.16). Catalysed by succinate-semialdehyde dehydrogenase / glutarate-semialdehyde dehydrogenase: RBRH_00291, RBRH_02259.
Succinate semialdehyde <=> Succinate. Succinate semialdehyde + NADP+ + H2O <=> Succinate + NADPH + H+ (R00714, EC 1.2.1.16, 1.2.1.79). Catalysed by succinate-semialdehyde dehydrogenase / glutarate-semialdehyde dehydrogenase: RBRH_00291, RBRH_02259.
4-Methylcatechol <=> 3-Methyl-cis,cis-hexadienedioate. 4-Methylcatechol + Oxygen <=> 3-Methyl-cis,cis-hexadienedioate (R05299, EC 1.13.11.1). Catalysed by catechol 1,2-dioxygenase: RBRH_02585.
Oxaloacetate <=> Phosphoenolpyruvate. GTP + Oxaloacetate <=> GDP + Phosphoenolpyruvate + CO2 (R00431, EC 4.1.1.32). Catalysed by phosphoenolpyruvate carboxykinase (GTP): RBRH_01276.
Oxaloacetate <=> Phosphoenolpyruvate. ITP + Oxaloacetate <=> IDP + Phosphoenolpyruvate + CO2 (R00726, EC 4.1.1.32). Catalysed by phosphoenolpyruvate carboxykinase (GTP): RBRH_01276.
L-Glutamate <=> L-Glutamine. 2 L-Glutamate + NADP+ <=> L-Glutamine + 2-Oxoglutarate + NADPH + H+ (R00114, EC 1.4.1.13). Catalysed by glutamate synthase (NADPH) large chain: RBRH_02313; glutamate synthase (NADPH) small chain: RBRH_02312.
L-Glutamate <=> 2-Oxoglutarate. L-Glutamate + NAD+ + H2O <=> 2-Oxoglutarate + Ammonia + NADH + H+ (R00243, EC 1.4.1.3). Catalysed by glutamate dehydrogenase (NAD(P)+): RBRH_02080.
2-Oxoglutarate <=> Succinyl-CoA. 2-Oxoglutarate + CoA + NAD+ <=> Succinyl-CoA + CO2 + NADH + H+ (R08549, EC 1.2.1.105). Catalysed by 2-oxoglutarate dehydrogenase E1 component: RBRH_03624; dihydrolipoyl dehydrogenase: RBRH_03621, RBRH_03818; 2-oxoglutarate dehydrogenase E2 component (dihydrolipoamide succinyltransferase): RBRH_03623.
L-Glutamate <=> L-Glutamyl-tRNA(Glu). tRNA(Glu) + L-Glutamate + ATP <=> L-Glutamyl-tRNA(Glu) + Diphosphate + AMP (R05578, EC 6.1.1.17). Catalysed by glutamyl-tRNA synthetase: RBRH_02893.
L-Glutamyl-tRNA(Glu) <=> (S)-4-Amino-5-oxopentanoate. L-Glutamyl-tRNA(Glu) + NADPH + H+ <=> (S)-4-Amino-5-oxopentanoate + tRNA(Glu) + NADP+ (R04109, EC 1.2.1.70). Catalysed by glutamyl-tRNA reductase: RBRH_02403.
(S)-4-Amino-5-oxopentanoate <=> 5-Aminolevulinate. 5-Aminolevulinate <=> (S)-4-Amino-5-oxopentanoate (R02272, EC 5.4.3.8). Catalysed by glutamate-1-semialdehyde 2,1-aminomutase: RBRH_01412.
5-Aminolevulinate <=> Porphobilinogen. 2 5-Aminolevulinate <=> Porphobilinogen + 2 H2O (R00036, EC 4.2.1.24). Catalysed by porphobilinogen synthase: RBRH_02338.
Hydroxymethylbilane <=> Uroporphyrinogen III. Hydroxymethylbilane <=> Uroporphyrinogen III + H2O (R03165, EC 4.2.1.75). Catalysed by uroporphyrinogen III methyltransferase / synthase: RBRH_01045.
Uroporphyrinogen III <=> Precorrin 2. 2 S-Adenosyl-L-methionine + Uroporphyrinogen III <=> 2 S-Adenosyl-L-homocysteine + Precorrin 2 (R03194, EC 2.1.1.107). Catalysed by uroporphyrin-III C-methyltransferase: RBRH_03154; uroporphyrinogen III methyltransferase / synthase: RBRH_01045.
Isocitrate <=> Glyoxylate. Isocitrate <=> Succinate + Glyoxylate (R00479, EC 4.1.3.1). Catalysed by isocitrate/methylisocitrate lyase: RBRH_00316.
3-Phospho-D-glycerate <=> 3-Phosphonooxypyruvate. 3-Phospho-D-glycerate + NAD+ <=> 3-Phosphonooxypyruvate + NADH + H+ (R01513, EC 1.1.1.95). Catalysed by D-3-phosphoglycerate dehydrogenase / 2-oxoglutarate reductase: RBRH_01278.
D-Ribose 5-phosphate <=> 5-Phospho-alpha-D-ribose 1-diphosphate. ATP + D-Ribose 5-phosphate <=> AMP + 5-Phospho-alpha-D-ribose 1-diphosphate (R01049, EC 2.7.6.1). Catalysed by ribose-phosphate pyrophosphokinase: RBRH_02149.
L-Serine <=> O-Acetyl-L-serine. L-Serine + Acetyl-CoA <=> O-Acetyl-L-serine + CoA (R00586, EC 2.3.1.30). Catalysed by serine O-acetyltransferase: RBRH_03965.
L-Serine <=> 5,10-Methylenetetrahydromethanopterin. L-Serine + 5,6,7,8-Tetrahydromethanopterin <=> 5,10-Methylenetetrahydromethanopterin + Glycine + H2O (R09099, EC 2.1.2.1). Catalysed by glycine hydroxymethyltransferase: RBRH_01534.
2-Phospho-D-glycerate <=> 3-Phospho-D-glycerate (R01518, EC 5.4.2.11). Catalysed by 2,3-bisphosphoglycerate-dependent phosphoglycerate mutase: RBRH_02197.
alpha-D-Glucose 6-phosphate <=> beta-D-Fructose 6-phosphate (R02740, EC 5.3.1.9). Catalysed by glucose-6-phosphate isomerase: RBRH_01609.
4-Maleylacetoacetate <=> 4-Fumarylacetoacetate (R03181, EC 5.2.1.2). Catalysed by maleylacetoacetate isomerase: RBRH_02158.
3-Fumarylpyruvate <=> Fumarate + Pyruvate. 3-Fumarylpyruvate + H2O <=> Fumarate + Pyruvate (R01085, EC 3.7.1.20). Catalysed by fumarylpyruvate hydrolase: RBRH_02159.
4-Hydroxybenzoate <=> Phenol. 4-Hydroxybenzoate <=> Phenol + CO2 (R01238, EC 4.1.1.61). Catalysed by flavin prenyltransferase: RBRH_02409.
Formate <=> CO2. Formate + NAD+ <=> H+ + CO2 + NADH (R00519, EC 1.17.1.9). Catalysed by formate dehydrogenase major subunit: RBRH_00069; formate dehydrogenase iron-sulfur subunit: RBRH_00068; formate dehydrogenase subunit delta: RBRH_00070; formate dehydrogenase subunit gamma: RBRH_00067.
Benzoyl-CoA <=> 2,3-Epoxy-2,3-dihydrobenzoyl-CoA. Benzoyl-CoA + NADPH + H+ + Oxygen <=> 2,3-Epoxy-2,3-dihydrobenzoyl-CoA + NADP+ + H2O (R09555, EC 1.14.13.208). Catalysed by benzoyl-CoA 2,3-epoxidase subunit A: RBRH_00499; benzoyl-CoA 2,3-epoxidase subunit B: RBRH_00498.
Benzoate <=> Benzoyl-CoA. ATP + Benzoate + CoA <=> AMP + Diphosphate + Benzoyl-CoA (R01422, EC 6.2.1.25). Catalysed by benzoate-CoA ligase: RBRH_00494.
D-Gluconic acid <=> 6-Phospho-D-gluconate. ATP + D-Gluconic acid <=> ADP + 6-Phospho-D-gluconate (R01737, EC 2.7.1.12). Catalysed by gluconokinase: RBRH_01682.
L-Aspartate 4-semialdehyde <=> (2S,4S)-4-Hydroxy-2,3,4,5-tetrahydrodipicolinate. L-Aspartate 4-semialdehyde + Pyruvate <=> (2S,4S)-4-Hydroxy-2,3,4,5-tetrahydrodipicolinate + H2O (R10147, EC 4.3.3.7). Catalysed by 4-hydroxy-tetrahydrodipicolinate synthase: RBRH_03860.
2-Oxohept-3-enedioate <=> 2,4-Dihydroxyhept-2-enedioate. 2-Oxohept-3-enedioate + H2O <=> 2,4-Dihydroxyhept-2-enedioate (R04132, EC 4.2.1.-). Catalysed by 2-oxo-hept-3-ene-1,7-dioate hydratase: RBRH_00359.
3-Hydroxypimeloyl-CoA <=> 3-Oxopimeloyl-CoA. 3-Hydroxypimeloyl-CoA + NAD+ <=> 3-Oxopimeloyl-CoA + NADH + H+ (R05305, EC 1.1.1.35). Catalysed by 3-hydroxyacyl-CoA dehydrogenase: RBRH_01798, RBRH_02089.
3-Oxopimeloyl-CoA <=> Glutaryl-CoA. 3-Oxopimeloyl-CoA + CoA <=> Glutaryl-CoA + Acetyl-CoA (R05586, EC 2.3.1.16). Catalysed by acetyl-CoA acyltransferase: RBRH_02087.
Ammonia <=> L-Glutamine. ATP + L-Glutamate + Ammonia <=> ADP + Orthophosphate + L-Glutamine (R00253, EC 6.3.1.2). Catalysed by glutamine synthetase: RBRH_03799.
O-Succinyl-L-homoserine + Hydrogen sulfide <=> L-Homocysteine + Succinate (R01288, EC 2.5.1.-). Catalysed by O-succinylhomoserine sulfhydrylase: RBRH_00193.
Thiosulfate <=> Sulfite. Thiosulfate + Cyanide ion <=> Sulfite + Thiocyanate (R01931, EC 2.8.1.1). Catalysed by thiosulfate/3-mercaptopyruvate sulfurtransferase: RBRH_01167.
D-Glucose 1-phosphate <=> UDP-glucose. UTP + D-Glucose 1-phosphate <=> Diphosphate + UDP-glucose (R00289, EC 2.7.7.9). Catalysed by UTP--glucose-1-phosphate uridylyltransferase: RBRH_01060.
UDP-glucose <=> UDP-glucuronate. UDP-glucose + H2O + 2 NAD+ <=> UDP-glucuronate + 2 NADH + 2 H+ (R00286, EC 1.1.1.22). Catalysed by UDPglucose 6-dehydrogenase: RBRH_01721.
O-Phospho-L-serine <=> L-Serine. O-Phospho-L-serine + H2O <=> L-Serine + Orthophosphate (R00582, EC 3.1.3.3). Catalysed by phosphoserine phosphatase: RBRH_03703.
Ethanol <=> Acetaldehyde. Ethanol + NAD+ <=> Acetaldehyde + NADH + H+ (R00754, EC 1.1.1.1). Catalysed by alcohol dehydrogenase, propanol-preferring: RBRH_01957.
D-Fructose 1-phosphate <=> Glycerone phosphate. D-Fructose 1-phosphate <=> Glycerone phosphate + D-Glyceraldehyde (R02568, EC 4.1.2.13). Catalysed by fructose-bisphosphate aldolase, class II: RBRH_01310.
beta-D-Glucose <=> beta-D-Glucose 6-phosphate. ATP + beta-D-Glucose <=> ADP + beta-D-Glucose 6-phosphate (R01600, EC 2.7.1.2). Catalysed by glucokinase: RBRH_01407.
alpha-D-Glucose <=> alpha-D-Glucose 6-phosphate. ATP + alpha-D-Glucose <=> ADP + alpha-D-Glucose 6-phosphate (R01786, EC 2.7.1.2). Catalysed by glucokinase: RBRH_01407.
D-Glucose 1-phosphate <=> alpha-D-Glucose 6-phosphate (R00959, EC 5.4.2.2). Catalysed by phosphomannomutase / phosphoglucomutase: manB (RBRH_01444).
Butanal <=> Butanoyl-CoA. Butanal + CoA + NAD+ <=> Butanoyl-CoA + NADH + H+ (R01172, EC 1.2.1.10). Catalysed by acetaldehyde dehydrogenase: RBRH_00202.
Benzoyl phosphate <=> Benzoate. Benzoyl phosphate + H2O <=> Benzoate + Orthophosphate (R01421, EC 3.6.1.7). Catalysed by acylphosphatase: RBRH_03446.
Pyridoxamine <=> Pyridoxal. Pyridoxamine + H2O + Oxygen <=> Pyridoxal + Ammonia + Hydrogen peroxide (R01710, EC 1.4.3.5). Catalysed by pyridoxamine 5'-phosphate oxidase: RBRH_01081.
Pyridoxine <=> Pyridoxal. Pyridoxine + Oxygen <=> Pyridoxal + Hydrogen peroxide (R01711, EC 1.4.3.5). Catalysed by pyridoxamine 5'-phosphate oxidase: RBRH_01081.
L-Homoserine <=> O-Phospho-L-homoserine. ATP + L-Homoserine <=> ADP + O-Phospho-L-homoserine (R01771, EC 2.7.1.39). Catalysed by homoserine kinase type II: RBRH_01055.
O-Phospho-L-homoserine <=> L-Threonine. O-Phospho-L-homoserine + H2O <=> L-Threonine + Orthophosphate (R01466, EC 4.2.3.1). Catalysed by threonine synthase: RBRH_03673.
L-Homoserine <=> L-Aspartate 4-semialdehyde. L-Homoserine + NAD+ <=> L-Aspartate 4-semialdehyde + NADH + H+ (R01773, EC 1.1.1.3). Catalysed by homoserine dehydrogenase: RBRH_03674.
L-Homoserine <=> L-Aspartate 4-semialdehyde. L-Homoserine + NADP+ <=> L-Aspartate 4-semialdehyde + NADPH + H+ (R01775, EC 1.1.1.3). Catalysed by homoserine dehydrogenase: RBRH_03674.
L-Homoserine <=> O-Succinyl-L-homoserine. Succinyl-CoA + L-Homoserine <=> CoA + O-Succinyl-L-homoserine (R01777, EC 2.3.1.46). Catalysed by homoserine O-acetyltransferase/O-succinyltransferase: RBRH_00994.
(4R,7R)-4-Isopropenyl-7-methyl-2-oxo-oxepanone <=> (3R)-6-Hydroxy-3-isopropenyl-heptanoate. (4R,7R)-4-Isopropenyl-7-methyl-2-oxo-oxepanone + H2O <=> (3R)-6-Hydroxy-3-isopropenyl-heptanoate (R06390, EC 3.1.1.83). Catalysed by epsilon-lactone hydrolase: RBRH_02118.
epsilon-Caprolactone <=> 6-Hydroxyhexanoic acid. epsilon-Caprolactone + H2O <=> 6-Hydroxyhexanoic acid (R03751, EC 3.1.1.83). Catalysed by epsilon-lactone hydrolase: RBRH_02118.
N-Succinyl-LL-2,6-diaminoheptanedioate <=> LL-2,6-Diaminoheptanedioate. N-Succinyl-LL-2,6-diaminoheptanedioate + H2O <=> Succinate + LL-2,6-Diaminoheptanedioate (R02734, EC 3.5.1.18). Catalysed by succinyl-diaminopimelate desuccinylase: RBRH_03591.
LL-2,6-Diaminoheptanedioate <=> meso-2,6-Diaminoheptanedioate (R02735, EC 5.1.1.7). Catalysed by diaminopimelate epimerase: RBRH_03424.
meso-2,6-Diaminoheptanedioate <=> L-Lysine. meso-2,6-Diaminoheptanedioate <=> L-Lysine + CO2 (R00451, EC 4.1.1.20). Catalysed by diaminopimelate decarboxylase: RBRH_02333.
3-Hydroxy-3-(4-methylpent-3-en-1-yl)glutaryl-CoA <=> 7-Methyl-3-oxo-6-octenoyl-CoA. 3-Hydroxy-3-(4-methylpent-3-en-1-yl)glutaryl-CoA <=> 7-Methyl-3-oxo-6-octenoyl-CoA + Acetate (R08090, EC 4.1.3.4). Catalysed by hydroxymethylglutaryl-CoA lyase: RBRH_02774.
7-Methyl-3-oxo-6-octenoyl-CoA <=> 5-Methylhex-4-enoyl-CoA + Acetyl-CoA. 7-Methyl-3-oxo-6-octenoyl-CoA + CoA <=> 5-Methylhex-4-enoyl-CoA + Acetyl-CoA (R08091, EC 2.3.1.16). Catalysed by acetyl-CoA acyltransferase: RBRH_02087.
(2E)-5-Methylhexa-2,4-dienoyl-CoA <=> 3-Hydroxy-5-methylhex-4-enoyl-CoA. (2E)-5-Methylhexa-2,4-dienoyl-CoA + H2O <=> 3-Hydroxy-5-methylhex-4-enoyl-CoA (R08093, EC 4.2.1.17). Catalysed by enoyl-CoA hydratase: RBRH_02373.
5-Methyl-3-oxo-4-hexenoyl-CoA <=> 3-Methylcrotonyl-CoA. 5-Methyl-3-oxo-4-hexenoyl-CoA + CoA <=> 3-Methylcrotonyl-CoA + Acetyl-CoA (R08095, EC 2.3.1.16). Catalysed by acetyl-CoA acyltransferase: RBRH_02087.
2-Aminoethylphosphonate <=> Phosphonoacetaldehyde. 2-Aminoethylphosphonate + Pyruvate <=> Phosphonoacetaldehyde + L-Alanine (R04152, EC 2.6.1.37). Catalysed by 2-aminoethylphosphonate-pyruvate transaminase: RBRH_02825.
O-Phospho-L-serine <=> 3-Phosphonooxypyruvate. O-Phospho-L-serine + 2-Oxoglutarate <=> 3-Phosphonooxypyruvate + L-Glutamate (R04173, EC 2.6.1.52). Catalysed by phosphoserine aminotransferase: RBRH_01712.
2,3,4,5-Tetrahydrodipicolinate <=> (2S,4S)-4-Hydroxy-2,3,4,5-tetrahydrodipicolinate. 2,3,4,5-Tetrahydrodipicolinate + NAD+ + H2O <=> (2S,4S)-4-Hydroxy-2,3,4,5-tetrahydrodipicolinate + NADH + H+ (R04198, EC 1.17.1.8). Catalysed by 4-hydroxy-tetrahydrodipicolinate reductase: RBRH_03182.
2,3,4,5-Tetrahydrodipicolinate <=> (2S,4S)-4-Hydroxy-2,3,4,5-tetrahydrodipicolinate. 2,3,4,5-Tetrahydrodipicolinate + NADP+ + H2O <=> (2S,4S)-4-Hydroxy-2,3,4,5-tetrahydrodipicolinate + NADPH + H+ (R04199, EC 1.17.1.8). Catalysed by 4-hydroxy-tetrahydrodipicolinate reductase: RBRH_03182.
Protoanemonin <=> cis-Acetylacrylate. Protoanemonin + H2O <=> cis-Acetylacrylate (R05510, EC 3.1.1.45). Catalysed by carboxymethylenebutenolidase: RBRH_01514, RBRH_02750.
2,3,4,5-Tetrahydrodipicolinate <=> N-Succinyl-2-L-amino-6-oxoheptanedioate. Succinyl-CoA + 2,3,4,5-Tetrahydrodipicolinate + H2O <=> CoA + N-Succinyl-2-L-amino-6-oxoheptanedioate (R04365, EC 2.3.1.117). Catalysed by 2,3,4,5-tetrahydropyridine-2,6-dicarboxylate N-succinyltransferase: RBRH_03589.
N-Succinyl-LL-2,6-diaminoheptanedioate <=> N-Succinyl-2-L-amino-6-oxoheptanedioate. N-Succinyl-LL-2,6-diaminoheptanedioate + 2-Oxoglutarate <=> N-Succinyl-2-L-amino-6-oxoheptanedioate + L-Glutamate (R04475, EC 2.6.1.17). Catalysed by acetylornithine/N-succinyldiaminopimelate aminotransferase: RBRH_00911; N-succinyldiaminopimelate aminotransferase: RBRH_03588.
cis-4-Carboxymethylenebut-2-en-4-olide <=> 2-Maleylacetate. cis-4-Carboxymethylenebut-2-en-4-olide + H2O <=> 2-Maleylacetate (R03893, EC 3.1.1.45). Catalysed by carboxymethylenebutenolidase: RBRH_01514, RBRH_02750.
trans-3-Chloro-2-propene-1-ol <=> trans-3-Chloroallyl aldehyde. trans-3-Chloro-2-propene-1-ol + NAD+ <=> trans-3-Chloroallyl aldehyde + NADH + H+ (R05233, EC 1.1.1.1). Catalysed by alcohol dehydrogenase, propanol-preferring: RBRH_01957.
cis-3-Chloro-2-propene-1-ol <=> cis-3-Chloroallyl aldehyde. cis-3-Chloro-2-propene-1-ol + NAD+ <=> cis-3-Chloroallyl aldehyde + NADH + H+ (R05234, EC 1.1.1.1). Catalysed by alcohol dehydrogenase, propanol-preferring: RBRH_01957.
Benzoylacetyl-CoA <=> Benzoyl-CoA. Benzoylacetyl-CoA + CoA <=> Benzoyl-CoA + Acetyl-CoA (R05506, EC 2.3.1.16). Catalysed by acetyl-CoA acyltransferase: RBRH_02087.
4-Chlorocatechol <=> 3-Chloro-cis,cis-muconate. 4-Chlorocatechol + Oxygen <=> 3-Chloro-cis,cis-muconate (R04258, EC 1.13.11.1). Catalysed by catechol 1,2-dioxygenase: RBRH_02585.
cis-2-Chloro-4-carboxymethylenebut-2-en-1,4-olide <=> 2-Chloromaleylacetate. cis-2-Chloro-4-carboxymethylenebut-2-en-1,4-olide + H2O <=> 2-Chloromaleylacetate (R05511, EC 3.1.1.45). Catalysed by carboxymethylenebutenolidase: RBRH_01514, RBRH_02750.
trans-4-Carboxymethylenebut-2-en-4-olide <=> 2-Maleylacetate. trans-4-Carboxymethylenebut-2-en-4-olide + H2O <=> 2-Maleylacetate (R06838, EC 3.1.1.45). Catalysed by carboxymethylenebutenolidase: RBRH_01514, RBRH_02750.
(4S,7R)-4-Isopropenyl-7-methyl-2-oxo-oxepanone <=> (3S)-6-Hydroxy-3-isopropenyl-heptanoate. (4S,7R)-4-Isopropenyl-7-methyl-2-oxo-oxepanone + H2O <=> (3S)-6-Hydroxy-3-isopropenyl-heptanoate (R06392, EC 3.1.1.83). Catalysed by epsilon-lactone hydrolase: RBRH_02118.
2,5-Dichloro-carboxymethylenebut-2-en-4-olide <=> 2,5-Dichloro-4-oxohex-2-enedioate. 2,5-Dichloro-carboxymethylenebut-2-en-4-olide + H2O <=> 2,5-Dichloro-4-oxohex-2-enedioate (R06835, EC 3.1.1.45). Catalysed by carboxymethylenebutenolidase: RBRH_01514, RBRH_02750.
1-Hydroxymethylnaphthalene <=> 1-Naphthaldehyde. 1-Hydroxymethylnaphthalene + NAD+ <=> 1-Naphthaldehyde + NADH + H+ (R06917, EC 1.1.1.1). Catalysed by alcohol dehydrogenase, propanol-preferring: RBRH_01957.
(2-Naphthyl)methanol <=> 2-Naphthaldehyde. (2-Naphthyl)methanol + NAD+ <=> 2-Naphthaldehyde + NADH + H+ (R06927, EC 1.1.1.1). Catalysed by alcohol dehydrogenase, propanol-preferring: RBRH_01957.
Trinitrotoluene <=> 4-Hydroxylamino-2,6-dinitrotoluene. Trinitrotoluene + 2 NADPH + 2 H+ <=> 4-Hydroxylamino-2,6-dinitrotoluene + 2 NADP+ + H2O (R08014, EC 1.-.-.-). Catalysed by N-ethylmaleimide reductase: RBRH_02650.
Trinitrotoluene <=> 4-Hydroxylamino-2,6-dinitrotoluene. Trinitrotoluene + 2 NADH + 2 H+ <=> 4-Hydroxylamino-2,6-dinitrotoluene + 2 NAD+ + H2O (R08017, EC 1.-.-.-). Catalysed by N-ethylmaleimide reductase: RBRH_02650.
Trinitrotoluene <=> 2-Hydroxylamino-4,6-dinitrotoluene. Trinitrotoluene + 2 NADH + 2 H+ <=> 2-Hydroxylamino-4,6-dinitrotoluene + 2 NAD+ + H2O (R08042, EC 1.-.-.-). Catalysed by N-ethylmaleimide reductase: RBRH_02650.
3-Fluorocatechol <=> 2-Fluoro-cis,cis-muconate. 3-Fluorocatechol + Oxygen <=> 2-Fluoro-cis,cis-muconate (R08114, EC 1.13.11.1). Catalysed by catechol 1,2-dioxygenase: RBRH_02585.
5-Fluoromuconolactone <=> 2-Maleylacetate. 5-Fluoromuconolactone + H2O <=> 2-Maleylacetate + Hydrofluoric acid (R08120, EC 3.1.1.45). Catalysed by carboxymethylenebutenolidase: RBRH_01514, RBRH_02750.
4-Fluorocatechol <=> 3-Fluoro-cis,cis-muconate. 4-Fluorocatechol + Oxygen <=> 3-Fluoro-cis,cis-muconate (R08115, EC 1.13.11.1). Catalysed by catechol 1,2-dioxygenase: RBRH_02585.
4-Fluoromuconolactone <=> 2-Maleylacetate. 4-Fluoromuconolactone + H2O <=> 2-Maleylacetate + Hydrofluoric acid (R08121, EC 3.1.1.45). Catalysed by carboxymethylenebutenolidase: RBRH_01514, RBRH_02750.
Tetrachlorocatechol <=> Tetrachloro-cis,cis-muconate. Tetrachlorocatechol + Oxygen <=> Tetrachloro-cis,cis-muconate (R09134, EC 1.13.11.1). Catalysed by catechol 1,2-dioxygenase: RBRH_02585.
2,3,5-Trichlorodienelactone <=> 2,3,5-Trichloromaleylacetate. 2,3,5-Trichlorodienelactone + H2O <=> 2,3,5-Trichloromaleylacetate (R09136, EC 3.1.1.45). Catalysed by carboxymethylenebutenolidase: RBRH_01514, RBRH_02750.
3-Chloro-2-methyldienelactone <=> 3-Chloro-2-methylmaleylacetate. 3-Chloro-2-methyldienelactone + H2O <=> 3-Chloro-2-methylmaleylacetate (R09220, EC 3.1.1.45). Catalysed by carboxymethylenebutenolidase: RBRH_01514, RBRH_02750.
2-Chloro-5-methyl-cis-dienelactone <=> 2-Chloro-5-methylmaleylacetate. 2-Chloro-5-methyl-cis-dienelactone + H2O <=> 2-Chloro-5-methylmaleylacetate (R09222, EC 3.1.1.45). Catalysed by carboxymethylenebutenolidase: RBRH_01514, RBRH_02750.
3,24-Dioxocholest-4-en-26-oyl-CoA <=> 3-Oxochol-4-en-24-oyl-CoA. 3,24-Dioxocholest-4-en-26-oyl-CoA + CoA <=> 3-Oxochol-4-en-24-oyl-CoA + Propanoyl-CoA (R13467, EC 2.3.1.16). Catalysed by acetyl-CoA acyltransferase: RBRH_02087.
3,22-Dioxochol-4-en-24-oyl-CoA <=> 3-Oxopregnene-20-carboxyl-CoA. 3,22-Dioxochol-4-en-24-oyl-CoA + CoA <=> 3-Oxopregnene-20-carboxyl-CoA + Acetyl-CoA (R13471, EC 2.3.1.16). Catalysed by acetyl-CoA acyltransferase: RBRH_02087.
3-[(3aS,4S,5R,7aS)-5-Hydroxy-7a-methyl-1-oxooctahydro-1H-inden-4-yl]-3-oxopropanoyl-CoA <=> (3aS,4S,5R,7aS)-5-Hydroxy-7a-methyl-1-oxooctahydro-1H-indene-4-carboxyl-CoA + Acetyl-CoA. 3-[(3aS,4S,5R,7aS)-5-Hydroxy-7a-methyl-1-oxooctahydro-1H-inden-4-yl]-3-oxopropanoyl-CoA + CoA <=> (3aS,4S,5R,7aS)-5-Hydroxy-7a-methyl-1-oxooctahydro-1H-indene-4-carboxyl-CoA + Acetyl-CoA (R13479, EC 2.3.1.16). Catalysed by acetyl-CoA acyltransferase: RBRH_02087.
9-Carboxy-6-methyl-3,7-dioxononanoyl-CoA <=> 7-Carboxy-4-methyl-5-oxoheptanoyl-CoA. 9-Carboxy-6-methyl-3,7-dioxononanoyl-CoA + CoA <=> 7-Carboxy-4-methyl-5-oxoheptanoyl-CoA + Acetyl-CoA (R13483, EC 2.3.1.16). Catalysed by acetyl-CoA acyltransferase: RBRH_02087.

Other genes on the map:
RBRH_03831: Ferredoxin, 2Fe-2s [K04755]

The pathway described above: Microbial metabolism in diverse environments - Mycetohabitans rhizoxinica
KEGG pathway brh01120

Modules complete in this genome:
Pentose phosphate pathway (Pentose phosphate cycle) (M00004)
Pentose phosphate pathway, oxidative phase, glucose-6P => ribulose-5P (M00006)
Pentose phosphate pathway, non-oxidative phase, fructose-6P => ribose-5P (M00007)
Entner-Doudoroff pathway, glucose-6P => glyceraldehyde-3P + pyruvate (M00008)
Homoprotocatechuate degradation, homoprotocatechuate => 2-oxohept-3-enedioate (M00533)
CAM (Crassulacean acid metabolism), dark (M00168)
Methylcitrate cycle (M00982)

Related pathways:
Glycolysis / Gluconeogenesis; Citrate cycle (TCA cycle); Pentose phosphate pathway; Fructose and mannose metabolism; Purine metabolism; Glycine, serine and threonine metabolism; Lysine biosynthesis; Lysine degradation; Tyrosine metabolism; Phenylalanine metabolism; Chlorocyclohexane and chlorobenzene degradation; Benzoate degradation; Fluorobenzoate degradation; Phosphonate and phosphinate metabolism; Inositol phosphate metabolism; Pyruvate metabolism; Dioxin degradation; Xylene degradation; Toluene degradation; Chloroalkane and chloroalkene degradation; Naphthalene degradation; Aminobenzoate degradation; Glyoxylate and dicarboxylate metabolism; Nitrotoluene degradation; Styrene degradation; Methane metabolism; Carbon fixation by Calvin cycle; Other carbon fixation pathways; Vitamin B6 metabolism; Nicotinate and nicotinamide metabolism; Limonene degradation; Pinene, camphor and geraniol degradation; Nitrogen metabolism; Sulfur metabolism; Caprolactam degradation; Steroid degradation
